Cardiolipin Biosynthesis CL(10:0/10:0/15:0/27:1(11Z)) (PW003533)

Organism: Saccharomyces cerevisiae S288C
Source: YMDB

Reactions of these enzymes among the pathway's metabolites
1. PA(10:0/10:0) + Hydrogen Ion + Cytidine triphosphate => Pyrophosphate + CDP-DG(10:0/10:0); enzyme: Phosphatidate cytidylyltransferase (CDS1), Phosphatidate cytidylyltransferase, mitochondrial (TAM41)
2. CDP-DG(10:0/10:0) + Glycerol 3-phosphate => PGP(10:0/10:0) + hydron + Cytidine monophosphate; enzyme: CDP-diacylglycerol--glycerol-3-phosphate 3-phosphatidyltransferase (PGS1)
3. PGP(10:0/10:0) + water => phosphate + PG(10:0/10:0); enzyme: Phosphatidylglycerophosphatase GEP4, mitochondrial (GEP4)
4. PG(10:0/10:0) + CDP-DG(15:0/27:1(11Z)) => Cytidine monophosphate + Hydrogen Ion + CL(10:0/10:0/15:0/27:1(11Z)); enzyme: Cardiolipin synthase (CRD1)
5. CL(10:0/10:0/15:0/27:1(11Z)) => 1-MLCL(0:0/16:0/16:0/16:0); enzyme: Cld1p (N1P9W4)
6. 2-MLCL(16:0/16:0/16:0/0:0) => CL(10:0/10:0/15:0/27:1(11Z)); enzyme: Taz1p (N1NWI7)

Proteins
Probable 1-acyl-sn-glycerol-3-phosphate acyltransferase (SLC1, YDL052C, P33333); Glycerol-3-phosphate O-acyltransferase 1 (GPT1, YBL011W, P32784); Glycerol-3-phosphate O-acyltransferase 2 (GPT2, YKR067W, P36148); Lysophospholipid acyltransferase (ALE1, YOR175C, Q08548); CDP-diacylglycerol--glycerol-3-phosphate 3-phosphatidyltransferase (PGS1, YCL004W, P25578); Phosphatidate cytidylyltransferase (CDS1, YBR029C, P38221); Cardiolipin synthase (CRD1, YDL142C, Q07560); Lipase 5 (TGL5, YOR081C, Q12043); Lipase 4 (TGL4, YKR089C, P36165); Phosphatidylglycerophosphatase GEP4, mitochondrial (GEP4, YHR100C, P38812); Taz1p (N1NWI7); Cld1p (N1P9W4); Mitochondrial distribution and morphology protein 35 (MDM35, YKL053C-A, O60200); Mitochondrial distribution and morphology protein 10 (MDM10, YAL010C, P18409); Maintenance of mitochondrial morphology protein 1 (MMM1, YLL006W, P41800); Mitochondrial distribution and morphology protein 34 (MDM34, YGL219C, P53083); Phosphatidate cytidylyltransferase, mitochondrial (TAM41, YGR046W, P53230); Protein UPS1, mitochondrial (UPS1, YLR193C, Q05776); Lysophosphatidic acid:oleoyl-CoA acyltransferase 1 (LOA1, YPR139C, Q06508); Mitochondrial distribution and morphology protein 12 (MDM12, YOL009C, Q92328)

Metabolites
Coenzyme A; Glycerol 3-phosphate; Pyrophosphate; LPA(16:0/0:0); Cytidine triphosphate; Palmityl-CoA; Dihydroxyacetone phosphate; Cytidine monophosphate; NADPH; NADP; hexadec-2-enoyl-CoA; palmitoyl-CoA; hydron; water; phosphate; PA(16:0/16:1(9Z)); CL(10:0/10:0/15:0/27:1(11Z)); 1-MLCL(0:0/16:0/16:0/16:0); 2-MLCL(16:0/16:0/16:0/0:0); CDP-DG(10:0/10:0); CDP-DG(15:0/27:1(11Z)); PA(10:0/10:0); Glycerone phosphate; PG(10:0/10:0); PGP(10:0/10:0)